EMBL GEMs Acetomicrobium hydrogeniformans ATCC BAA 1850: Glycerophospholipid metabolism
Organism: Acetomicrobium hydrogeniformans ATCC BAA 1850
115 reactions and 14 genes.
The model file names no subsystems; reactions are grouped by the subsystem or pathway that their identifiers have in BiGG, VMH, KEGG or MetaCyc, so a group may be only a fragment of its pathway.

1. Acyl-(acyl carrier protein):phosphate acyltransferase (C12:0) (ACPPAT120)
   Dodecanoyl-ACP (n-C12:0ACP) + H+ + Phosphate => Acyl carrier protein + Dodecanoly-phosphate (n-C12:0)  (cytosol)
   Genes: WP_040348108.1

2. Acyl-phosphate:glycerol-3-phosphate acyltransferase (C12:0) (APG3PAT120)
   Dodecanoly-phosphate (n-C12:0) + Glycerol 3-phosphate => 1-dodecanoyl-sn-glycerol 3-phosphate + H+ + Phosphate  (cytosol)
   Genes: WP_040347781.1

3. 1-tetradecanoyl-sn-glycerol 3-phosphate O-acyltransferase (n-C12:0) (AGPAT120), EC 2.3.1.51
   1-dodecanoyl-sn-glycerol 3-phosphate + Dodecanoyl-ACP (n-C12:0ACP) => Acyl carrier protein + 1,2-didodecanoyl-sn-glycerol 3-phosphate  (cytosol)
   Genes: WP_009201072.1

4. CDP-diacylglycerol synthetase (n-C12:0) (DASYN120), EC 2.7.7.41
   CTP + H+ + 1,2-didodecanoyl-sn-glycerol 3-phosphate => CDP-1,2-didodecanoylglycerol + Diphosphate  (cytosol)
   Genes: WP_009201056.1 or WP_057940935.1

5. Phosphatidylglycerol synthase (n-C12:0) (PGSA120), EC 2.7.8.5
   CDP-1,2-didodecanoylglycerol + Glycerol 3-phosphate => CMP + H+ + Phosphatidylglycerophosphate (didodecanoyl, n-C12:0)  (cytosol)
   Genes: WP_040348572.1

6. Phosphatidylglycerol phosphate phosphatase (n-C14:0) (PGPP120), EC 3.1.3.27
   H2O + Phosphatidylglycerophosphate (didodecanoyl, n-C12:0) => Phosphatidylglycerol (didodecanoyl, n-C12:0) + Phosphate  (cytosol)
   Genes: WP_009202379.1

7. Phosphatidylserine syntase (n-C12:0) (PSSA120), EC 2.7.8.8
   CDP-1,2-didodecanoylglycerol + L-Serine => CMP + H+ + Phosphatidylserine (didodecanoyl, n-C12:0)  (cytosol)
   Genes: WP_057941013.1

8. Phosphatidylserine decarboxylase (n-C12:0) (PSD120), EC 4.1.1.65
   H+ + Phosphatidylserine (didodecanoyl, n-C12:0) => CO2 + Phosphatidylethanolamine (didodecanoyl, n-C12:0)  (cytosol)
   Genes: WP_009201776.1

9. Acyl-(acyl carrier protein):phosphate acyltransferase (C14:0) (ACPPAT140)
   H+ + Myristoyl-ACP (n-C14:0ACP) + Phosphate => Acyl carrier protein + Tetradecanoyl-phosphate (n-C14:0)  (cytosol)
   Genes: WP_040348108.1

10. Acyl-phosphate:glycerol-3-phosphate acyltransferase (C14:0) (APG3PAT140)
   Glycerol 3-phosphate + Tetradecanoyl-phosphate (n-C14:0) => 1-tetradecanoyl-sn-glycerol 3-phosphate + H+ + Phosphate  (cytosol)
   Genes: WP_040347781.1

11. 1-tetradecanoyl-sn-glycerol 3-phosphate O-acyltransferase (n-C14:0) (AGPAT140), EC 2.3.1.51
   1-tetradecanoyl-sn-glycerol 3-phosphate + Myristoyl-ACP (n-C14:0ACP) => Acyl carrier protein + 1,2-ditetradecanoyl-sn-glycerol 3-phosphate  (cytosol)
   Genes: WP_009201072.1

12. CDP-diacylglycerol synthetase (n-C14:0) (DASYN140), EC 2.7.7.41
   CTP + H+ + 1,2-ditetradecanoyl-sn-glycerol 3-phosphate => CDP-1,2-ditetradecanoylglycerol + Diphosphate  (cytosol)
   Genes: WP_009201056.1 or WP_057940935.1

13. Phosphatidylglycerol synthase (n-C14:0) (PGSA140)
   CDP-1,2-ditetradecanoylglycerol + Glycerol 3-phosphate => CMP + H+ + Phosphatidylglycerophosphate (ditetradecanoyl, n-C14:0)  (cytosol)
   Genes: WP_040348572.1

14. Phosphatidylglycerol phosphate phosphatase (n-C14:0) (PGPP140)
   H2O + Phosphatidylglycerophosphate (ditetradecanoyl, n-C14:0) => Phosphatidylglycerol (ditetradecanoyl, n-C14:0) + Phosphate  (cytosol)

15. Phosphatidylserine syntase (n-C14:0) (PSSA140)
   CDP-1,2-ditetradecanoylglycerol + L-Serine => CMP + H+ + Phosphatidylserine (ditetradecanoyl, n-C14:0)  (cytosol)
   Genes: WP_057941013.1

16. Phosphatidylserine decarboxylase (n-C14:0) (PSD140)
   H+ + Phosphatidylserine (ditetradecanoyl, n-C14:0) => CO2 + Phosphatidylethanolamine (ditetradecanoyl, n-C14:0)  (cytosol)
   Genes: WP_009201776.1

17. Acylphosphatase (C14:0) (APH140)
   H2O + Tetradecanoyl-phosphate (n-C14:0) => 2 H+ + Phosphate + Tetradecanoate (n-C14:0)  (cytosol)
   Genes: WP_009201967.1

18. Acyl-(acyl carrier protein):phosphate acyltransferase (C14:1) (ACPPAT141)
   H+ + Phosphate + Cis-tetradec-7-enoyl-[acyl-carrier protein] (n-C14:1) => Acyl carrier protein + Tetradecanoyl-phosphate (n-C14:1)  (cytosol)
   Genes: WP_040348108.1

19. Acyl-phosphate:glycerol-3-phosphate acyltransferase (C14:1) (APG3PAT141)
   Glycerol 3-phosphate + Tetradecanoyl-phosphate (n-C14:1) => 1-tetradec-7-enoyl-sn-glycerol 3-phosphate + H+ + Phosphate  (cytosol)
   Genes: WP_040347781.1

20. 1-tetradec-7-enoyl-sn-glycerol 3-phosphate O-acyltransferase (n-C14:1) (AGPAT141), EC 2.3.1.51
   1-tetradec-7-enoyl-sn-glycerol 3-phosphate + Cis-tetradec-7-enoyl-[acyl-carrier protein] (n-C14:1) => Acyl carrier protein + 1,2-ditetradec-7-enoyl-sn-glycerol 3-phosphate  (cytosol)
   Genes: WP_009201072.1

21. CDP-diacylglycerol synthetase (n-C14:1) (DASYN141), EC 2.7.7.41
   CTP + H+ + 1,2-ditetradec-7-enoyl-sn-glycerol 3-phosphate => CDP-1,2-ditetradec-7-enoylglycerol + Diphosphate  (cytosol)
   Genes: WP_057940935.1

22. Phosphatidylglycerol synthase (n-C14:1) (PGSA141)
   CDP-1,2-ditetradec-7-enoylglycerol + Glycerol 3-phosphate => CMP + H+ + Phosphatidylglycerophosphate (ditetradec-7-enoyl, n-C14:1)  (cytosol)
   Genes: WP_040348572.1

23. Acylphosphatase (C14:1) (APH141)
   H2O + Tetradecanoyl-phosphate (n-C14:1) => 2 H+ + Phosphate + Tetradecenoate (n-C14:1)  (cytosol)
   Genes: WP_009201967.1

24. 2-acyl-glycerophospho-glycerol acyltransferase (n-C14:1) (2AGPGAT141)
   2-Acyl-sn-glycero-3-phosphoglycerol (n-C14:1) + ATP + Tetradecenoate (n-C14:1) => AMP + Phosphatidylglycerol (ditetradec-7-enoyl, n-C14:1) + Diphosphate  (cytosol)

25. Acyl-(acyl carrier protein):phosphate acyltransferase (C16:0) (ACPPAT160)
   H+ + Palmitoyl-ACP (n-C16:0ACP) + Phosphate => Acyl carrier protein + Hexadecanoyl-phosphate (n-C16:0)  (cytosol)
   Genes: WP_040348108.1

26. Acyl-phosphate:glycerol-3-phosphate acyltransferase (C16:0) (APG3PAT160)
   Glycerol 3-phosphate + Hexadecanoyl-phosphate (n-C16:0) => 1-hexadecanoyl-sn-glycerol 3-phosphate + H+ + Phosphate  (cytosol)
   Genes: WP_040347781.1

27. 1-hexadecanoyl-sn-glycerol 3-phosphate O-acyltransferase (n-C16:0) (AGPAT160), EC 2.3.1.51
   1-hexadecanoyl-sn-glycerol 3-phosphate + Palmitoyl-ACP (n-C16:0ACP) => Acyl carrier protein + 1,2-dihexadecanoyl-sn-glycerol 3-phosphate  (cytosol)
   Genes: WP_009201072.1

28. CDP-diacylglycerol synthetase (n-C16:0) (DASYN160), EC 2.7.7.41
   CTP + H+ + 1,2-dihexadecanoyl-sn-glycerol 3-phosphate => CDP-1,2-dihexadecanoylglycerol + Diphosphate  (cytosol)
   Genes: WP_009201056.1 or WP_057940935.1

29. Phosphatidylglycerol synthase (n-C16:0) (PGSA160), EC 2.7.8.5
   CDP-1,2-dihexadecanoylglycerol + Glycerol 3-phosphate => CMP + H+ + Phosphatidylglycerophosphate (dihexadecanoyl, n-C16:0)  (cytosol)
   Genes: WP_040348572.1

30. Phosphatidylglycerol phosphate phosphatase (n-C16:0) (PGPP160), EC 3.1.3.27
   H2O + Phosphatidylglycerophosphate (dihexadecanoyl, n-C16:0) => Phosphatidylglycerol (dihexadecanoyl, n-C16:0) + Phosphate  (cytosol)
   Genes: WP_009202379.1

31. Phosphatidylserine syntase (n-C16:0) (PSSA160), EC 2.7.8.8
   CDP-1,2-dihexadecanoylglycerol + L-Serine => CMP + H+ + Phosphatidylserine (dihexadecanoyl, n-C16:0)  (cytosol)
   Genes: WP_057941013.1

32. Phosphatidylserine decarboxylase (n-C16:0) (PSD160), EC 4.1.1.65
   H+ + Phosphatidylserine (dihexadecanoyl, n-C16:0) => CO2 + Phosphatidylethanolamine (dihexadecanoyl, n-C16:0)  (cytosol)
   Genes: WP_009201776.1

33. Acylphosphatase (C16:0) (APH160)
   H2O + Hexadecanoyl-phosphate (n-C16:0) => 2 H+ + Hexadecanoate (n-C16:0) + Phosphate  (cytosol)
   Genes: WP_009201967.1

34. Acyl-(acyl carrier protein):phosphate acyltransferase (C16:1) (ACPPAT161)
   H+ + Cis-hexadec-9-enoyl-[acyl-carrier protein] (n-C16:1) + Phosphate => Acyl carrier protein + Hexadecanoyl-phosphate (n-C16:1)  (cytosol)
   Genes: WP_040348108.1

35. Acyl-phosphate:glycerol-3-phosphate acyltransferase (C16:1) (APG3PAT161)
   Glycerol 3-phosphate + Hexadecanoyl-phosphate (n-C16:1) => 1-hexadec-9-enoyl-sn-glycerol 3-phosphate + H+ + Phosphate  (cytosol)
   Genes: WP_040347781.1

36. 1-hexadec-7-enoyl-sn-glycerol 3-phosphate O-acyltransferase (n-C16:1) (AGPAT161), EC 2.3.1.51
   1-hexadec-9-enoyl-sn-glycerol 3-phosphate + Cis-hexadec-9-enoyl-[acyl-carrier protein] (n-C16:1) => Acyl carrier protein + 1,2-dihexadec-9-enoyl-sn-glycerol 3-phosphate  (cytosol)
   Genes: WP_009201072.1

37. CDP-diacylglycerol synthetase (n-C16:1) (DASYN161), EC 2.7.7.41
   CTP + H+ + 1,2-dihexadec-9-enoyl-sn-glycerol 3-phosphate => CDP-1,2-dihexadec-9-enoylglycerol + Diphosphate  (cytosol)
   Genes: WP_009201056.1 or WP_057940935.1

38. Phosphatidylglycerol synthase (n-C16:1) (PGSA161), EC 2.7.8.5
   CDP-1,2-dihexadec-9-enoylglycerol + Glycerol 3-phosphate => CMP + H+ + Phosphatidylglycerophosphate (dihexadec-9-enoyl, n-C16:1)  (cytosol)
   Genes: WP_040348572.1

39. Phosphatidylglycerol phosphate phosphatase (n-C16:1) (PGPP161), EC 3.1.3.27
   H2O + Phosphatidylglycerophosphate (dihexadec-9-enoyl, n-C16:1) => Phosphatidylglycerol (dihexadec-9-enoyl, n-C16:1) + Phosphate  (cytosol)
   Genes: WP_009202379.1

40. Phosphatidylserine syntase (n-C16:1) (PSSA161), EC 2.7.8.8
   CDP-1,2-dihexadec-9-enoylglycerol + L-Serine => CMP + H+ + Phosphatidylserine (dihexadec-9-enoyl, n-C16:1)  (cytosol)
   Genes: WP_057941013.1

41. Phosphatidylserine decarboxylase (n-C16:1) (PSD161), EC 4.1.1.65
   H+ + Phosphatidylserine (dihexadec-9-enoyl, n-C16:1) => CO2 + Phosphatidylethanolamine (dihexadec-9enoyl, n-C16:1)  (cytosol)
   Genes: WP_009201776.1

42. Acylphosphatase (C16:1) (APH161)
   H2O + Hexadecanoyl-phosphate (n-C16:1) => 2 H+ + Hexadecenoate (n-C16:1) + Phosphate  (cytosol)
   Genes: WP_009201967.1

43. Acyl-(acyl carrier protein):phosphate acyltransferase (C18:0) (ACPPAT180)
   H+ + Octadecanoyl-ACP (n-C18:0ACP) + Phosphate => Acyl carrier protein + Octadecanoyl-phosphate (n-C18:0)  (cytosol)
   Genes: WP_040348108.1

44. Acyl-phosphate:glycerol-3-phosphate acyltransferase (C18:0) (APG3PAT180)
   Glycerol 3-phosphate + Octadecanoyl-phosphate (n-C18:0) => 1-octadecanoyl-sn-glycerol 3-phosphate + H+ + Phosphate  (cytosol)
   Genes: WP_040347781.1

45. 1-octadecanoyl-sn-glycerol 3-phosphate O-acyltransferase (n-C18:0) (AGPAT180), EC 2.3.1.51
   1-octadecanoyl-sn-glycerol 3-phosphate + Octadecanoyl-ACP (n-C18:0ACP) => Acyl carrier protein + 1,2-dioctadecanoyl-sn-glycerol 3-phosphate  (cytosol)
   Genes: WP_009201072.1

46. CDP-diacylglycerol synthetase (n-C18:0) (DASYN180), EC 2.7.7.41
   CTP + H+ + 1,2-dioctadecanoyl-sn-glycerol 3-phosphate => CDP-1,2-dioctadecanoylglycerol + Diphosphate  (cytosol)
   Genes: WP_009201056.1 or WP_057940935.1

47. Phosphatidylglycerol synthase (n-C18:0) (PGSA180), EC 2.7.8.5
   CDP-1,2-dioctadecanoylglycerol + Glycerol 3-phosphate => CMP + H+ + Phosphatidylglycerophosphate (dioctadecanoyl, n-C18:0)  (cytosol)
   Genes: WP_040348572.1

48. Phosphatidylglycerol phosphate phosphatase (n-C18:0) (PGPP180), EC 3.1.3.27
   H2O + Phosphatidylglycerophosphate (dioctadecanoyl, n-C18:0) => Phosphatidylglycerol (dioctadecanoyl, n-C18:0) + Phosphate  (cytosol)
   Genes: WP_009202379.1

49. Phosphatidylserine syntase (n-C18:0) (PSSA180), EC 2.7.8.8
   CDP-1,2-dioctadecanoylglycerol + L-Serine => CMP + H+ + Phosphatidylserine (dioctadecanoyl, n-C18:0)  (cytosol)
   Genes: WP_057941013.1

50. Phosphatidylserine decarboxylase (n-C18:0) (PSD180), EC 4.1.1.65
   H+ + Phosphatidylserine (dioctadecanoyl, n-C18:0) => CO2 + Phosphatidylethanolamine (dioctadecanoyl, n-C18:0)  (cytosol)
   Genes: WP_009201776.1

51. Acyl-(acyl carrier protein):phosphate acyltransferase (C18:1) (ACPPAT181)
   H+ + Cis-octadec-11-enoyl-[acyl-carrier protein] (n-C18:1) + Phosphate => Acyl carrier protein + Octadecanoyl-phosphate (n-C18:1)  (cytosol)
   Genes: WP_040348108.1

52. Acyl-phosphate:glycerol-3-phosphate acyltransferase (C18:1) (APG3PAT181)
   Glycerol 3-phosphate + Octadecanoyl-phosphate (n-C18:1) => 1-octadec-11-enoyl-sn-glycerol 3-phosphate + H+ + Phosphate  (cytosol)
   Genes: WP_040347781.1

53. 1-octadec-7-enoyl-sn-glycerol 3-phosphate O-acyltransferase (n-C18:1) (AGPAT181), EC 2.3.1.51
   1-octadec-11-enoyl-sn-glycerol 3-phosphate + Cis-octadec-11-enoyl-[acyl-carrier protein] (n-C18:1) => Acyl carrier protein + 1,2-dioctadec-11-enoyl-sn-glycerol 3-phosphate  (cytosol)
   Genes: WP_009201072.1

54. CDP-diacylglycerol synthetase (n-C18:1) (DASYN181), EC 2.7.7.41
   CTP + H+ + 1,2-dioctadec-11-enoyl-sn-glycerol 3-phosphate => CDP-1,2-dioctadec-11-enoylglycerol + Diphosphate  (cytosol)
   Genes: WP_009201056.1 or WP_057940935.1

55. Phosphatidylglycerol synthase (n-C18:1) (PGSA181), EC 2.7.8.5
   CDP-1,2-dioctadec-11-enoylglycerol + Glycerol 3-phosphate => CMP + H+ + Phosphatidylglycerophosphate (dioctadec-11-enoyl, n-C18:1)  (cytosol)
   Genes: WP_040348572.1

56. Phosphatidylglycerol phosphate phosphatase (n-C18:1) (PGPP181), EC 3.1.3.27
   H2O + Phosphatidylglycerophosphate (dioctadec-11-enoyl, n-C18:1) => Phosphatidylglycerol (dioctadec-11-enoyl, n-C18:1) + Phosphate  (cytosol)
   Genes: WP_009202379.1

57. Phosphatidylserine syntase (n-C18:1) (PSSA181), EC 2.7.8.8
   CDP-1,2-dioctadec-11-enoylglycerol + L-Serine => CMP + H+ + Phosphatidylserine (dioctadec-11-enoyl, n-C18:1)  (cytosol)
   Genes: WP_057941013.1

58. Phosphatidylserine decarboxylase (n-C18:1) (PSD181), EC 4.1.1.65
   H+ + Phosphatidylserine (dioctadec-11-enoyl, n-C18:1) => CO2 + Phosphatidylethanolamine (dioctadec-11-enoyl, n-C18:1)  (cytosol)
   Genes: WP_009201776.1

59. Acylphosphatase (C18:1) (APH181)
   H2O + Octadecanoyl-phosphate (n-C18:1) => 2 H+ + Octadecenoate (n-C18:1) + Phosphate  (cytosol)
   Genes: WP_009201967.1

60. Aldose reductase (acetol) (ALR4x)
   Acetol + H+ + NADH => (R)-Propane-1,2-diol + NAD+  (cytosol)
   Genes: WP_009201823.1

61. Diacylglycerol kinase (n-C14:0) (DAGK140)
   1,2-Diacyl-sn-glycerol (ditetradecanoyl, n-C14:0) + ATP => ADP + H+ + 1,2-ditetradecanoyl-sn-glycerol 3-phosphate  (cytosol)

62. Diacylglycerol kinase (n-C14:1) (DAGK141)
   1,2-Diacyl-sn-glycerol (ditetradec-7-enoyl, n-C14:1) + ATP => ADP + H+ + 1,2-ditetradec-7-enoyl-sn-glycerol 3-phosphate  (cytosol)

63. Diacylglycerol kinase (n-C16:1) (DAGK161)
   1,2-Diacyl-sn-glycerol (dihexadec-9-enoyl, n-C16:1) + ATP => ADP + H+ + 1,2-dihexadec-9-enoyl-sn-glycerol 3-phosphate  (cytosol)

64. Diacylglycerol kinase (n-C18:0) (DAGK180)
   1,2-Diacyl-sn-glycerol (dioctadecanoyl, n-C18:0) + ATP => ADP + H+ + 1,2-dioctadecanoyl-sn-glycerol 3-phosphate  (cytosol)

65. Diacylglycerol kinase (n-C18:1) (DAGK181)
   1,2-Diacyl-sn-glycerol (dioctadec-11-enoyl, n-C18:1) + ATP => ADP + H+ + 1,2-dioctadec-11-enoyl-sn-glycerol 3-phosphate  (cytosol)

66. Lysophospholipase L2 (2-acylglycerophosphotidate, n-C16:1) (LPLIPAL2A161)
   2-hexadec-9-enoyl-sn-glycerol 3-phosphate + H2O => Glycerol 3-phosphate + 2 H+ + Hexadecenoate (n-C16:1)  (cytosol)

67. Glycerol-3-phosphate acyltransferase (C16:0) (G3PAT160), EC 2.3.1.15
   Glycerol 3-phosphate + Palmitoyl-ACP (n-C16:0ACP) => 1-hexadecanoyl-sn-glycerol 3-phosphate + Acyl carrier protein  (cytosol)
   Genes: WP_040347781.1

68. Glycerol-3-phosphate acyltransferase (C16:1) (G3PAT161), EC 2.3.1.15
   Glycerol 3-phosphate + Cis-hexadec-9-enoyl-[acyl-carrier protein] (n-C16:1) => 1-hexadec-9-enoyl-sn-glycerol 3-phosphate + Acyl carrier protein  (cytosol)
   Genes: WP_040347781.1

69. Glycerol-3-phosphate acyltransferase (C18:0) (G3PAT180), EC 2.3.1.15
   Glycerol 3-phosphate + Octadecanoyl-ACP (n-C18:0ACP) => 1-octadecanoyl-sn-glycerol 3-phosphate + Acyl carrier protein  (cytosol)
   Genes: WP_040347781.1

70. Glycerol-3-phosphate acyltransferase (C18:1) (G3PAT181), EC 2.3.1.15
   Glycerol 3-phosphate + Cis-octadec-11-enoyl-[acyl-carrier protein] (n-C18:1) => 1-octadec-11-enoyl-sn-glycerol 3-phosphate + Acyl carrier protein  (cytosol)
   Genes: WP_040347781.1

71. Glycerol-3-phosphate dehydrogenase (NAD) (G3PD1), EC 1.1.1.94
   Glycerol 3-phosphate + NAD+ <=> Dihydroxyacetone phosphate + H+ + NADH  (cytosol)
   Genes: WP_057940654.1 or WP_057940720.1

72. Lysophospholipase L2 (2-acylglycerophosphoglycerol, n-C14:1) (LPLIPAL2G141)
   2-Acyl-sn-glycero-3-phosphoglycerol (n-C14:1) + H2O => Glycerophosphoglycerol + H+ + Tetradecenoate (n-C14:1)  (cytosol)

73. Glycerophosphodiester phosphodiesterase (Glycerophosphoglycerol) (GPDDA4), EC 3.1.4.46
   Glycerophosphoglycerol + H2O => Glycerol + Glycerol 3-phosphate + H+  (cytosol)

74. Phosphatidate phosphatase (periplasmic, n-C14:1) (PAPA141pp)
   H2O + 1,2-ditetradec-7-enoyl-sn-glycerol 3-phosphate => 1,2-Diacyl-sn-glycerol (ditetradec-7-enoyl, n-C14:1) + Phosphate  (periplasm)

75. Phosphatidylglycerol phosphate phosphatase (periplasm, n-C14:0) (PGPP120pp), EC 3.1.3.27
   H2O + Phosphatidylglycerophosphate (didodecanoyl, n-C12:0) => Phosphatidylglycerol (didodecanoyl, n-C12:0) + Phosphate  (periplasm)
   Genes: WP_009202379.1

76. Cardiolipin synthase (periplasmic, n-C12:0) (CLPNS120pp)
   2 Phosphatidylglycerol (didodecanoyl, n-C12:0) <=> Cardiolipin (tetradodecanoyl, n-C12:0) + Glycerol  (periplasm)
   Genes: WP_009200950.1

77. Cardiolipin hydrolase (periplasm, n-C12:0) (CLPNH120pp)
   Cardiolipin (tetradodecanoyl, n-C12:0) + H2O => H+ + 1,2-didodecanoyl-sn-glycerol 3-phosphate + Phosphatidylglycerol (didodecanoyl, n-C12:0)  (periplasm)

78. Phospholipase A2 (phosphatidate, n-C12:0) (periplasm) (PLIPA2A120pp), EC 3.1.1.4
   H2O + 1,2-didodecanoyl-sn-glycerol 3-phosphate => 1-dodecanoyl-sn-glycerol 3-phosphate + Dodecanoate (n-C12:0) + H+  (periplasm)

79. Lysophospholipase L1 (2-acylglycerophosphotidate, n-C12:0) (periplasm) (LPLIPAL1A120pp), EC 3.1.1.5
   1-dodecanoyl-sn-glycerol 3-phosphate + H2O => Dodecanoate (n-C12:0) + Glycerol 3-phosphate + H+  (periplasm)

80. Cardiolipin synthase (periplasmic, n-C14:0) (CLPNS140pp)
   2 Phosphatidylglycerol (ditetradecanoyl, n-C14:0) <=> Cardiolipin (tetratetradecanoyl, n-C14:0) + Glycerol  (periplasm)
   Genes: WP_009200950.1

81. Cardiolipin hydrolase (periplasm, n-C14:0) (CLPNH140pp)
   Cardiolipin (tetratetradecanoyl, n-C14:0) + H2O => H+ + 1,2-ditetradecanoyl-sn-glycerol 3-phosphate + Phosphatidylglycerol (ditetradecanoyl, n-C14:0)  (periplasm)

82. Phosphatidate phosphatase (periplasmic, n-C14:0) (PAPA140pp)
   H2O + 1,2-ditetradecanoyl-sn-glycerol 3-phosphate => 1,2-Diacyl-sn-glycerol (ditetradecanoyl, n-C14:0) + Phosphate  (periplasm)

83. Cardiolipin synthase (periplasmic, n-C16:0) (CLPNS160pp)
   2 Phosphatidylglycerol (dihexadecanoyl, n-C16:0) <=> Cardiolipin (tetrahexadecanoyl, n-C16:0) + Glycerol  (periplasm)
   Genes: WP_009200950.1

84. Cardiolipin hydrolase (periplasm, n-C16:0) (CLPNH160pp)
   Cardiolipin (tetrahexadecanoyl, n-C16:0) + H2O => H+ + 1,2-dihexadecanoyl-sn-glycerol 3-phosphate + Phosphatidylglycerol (dihexadecanoyl, n-C16:0)  (periplasm)

85. Phospholipase A2 (phosphatidate, n-C16:0) (periplasm) (PLIPA2A160pp), EC 3.1.1.4
   H2O + 1,2-dihexadecanoyl-sn-glycerol 3-phosphate => 1-hexadecanoyl-sn-glycerol 3-phosphate + H+ + Hexadecanoate (n-C16:0)  (periplasm)

86. Lysophospholipase L1 (2-acylglycerophosphotidate, n-C16:0) (periplasm) (LPLIPAL1A160pp), EC 3.1.1.5
   1-hexadecanoyl-sn-glycerol 3-phosphate + H2O => Glycerol 3-phosphate + H+ + Hexadecanoate (n-C16:0)  (periplasm)

87. Cardiolipin synthase (periplasmic, n-C16:1) (CLPNS161pp)
   2 Phosphatidylglycerol (dihexadec-9-enoyl, n-C16:1) <=> Cardiolipin (tetrahexadec-9-enoyl, n-C16:1) + Glycerol  (periplasm)
   Genes: WP_009200950.1

88. Cardiolipin hydrolase (periplasm, n-C16:1) (CLPNH161pp)
   Cardiolipin (tetrahexadec-9-enoyl, n-C16:1) + H2O => H+ + 1,2-dihexadec-9-enoyl-sn-glycerol 3-phosphate + Phosphatidylglycerol (dihexadec-9-enoyl, n-C16:1)  (periplasm)

89. Phosphatidate phosphatase (periplasmic, n-C16:1) (PAPA161pp)
   H2O + 1,2-dihexadec-9-enoyl-sn-glycerol 3-phosphate => 1,2-Diacyl-sn-glycerol (dihexadec-9-enoyl, n-C16:1) + Phosphate  (periplasm)

90. Phospholipase A1 (phosphatidate, n-C16:1) (periplasm) (PLIPA1A161pp)
   H2O + 1,2-dihexadec-9-enoyl-sn-glycerol 3-phosphate => 2-hexadec-9-enoyl-sn-glycerol 3-phosphate + Hexadecenoate (n-C16:1)  (periplasm)

91. Cardiolipin synthase (periplasmic, n-C18:0) (CLPNS180pp)
   2 Phosphatidylglycerol (dioctadecanoyl, n-C18:0) <=> Cardiolipin (tetraoctadecanoyl, n-C18:0) + Glycerol  (periplasm)
   Genes: WP_009200950.1

92. Cardiolipin hydrolase (periplasm, n-C18:0) (CLPNH180pp)
   Cardiolipin (tetraoctadecanoyl, n-C18:0) + H2O => H+ + 1,2-dioctadecanoyl-sn-glycerol 3-phosphate + Phosphatidylglycerol (dioctadecanoyl, n-C18:0)  (periplasm)

93. Phosphatidate phosphatase (periplasmic, n-C18:0) (PAPA180pp)
   H2O + 1,2-dioctadecanoyl-sn-glycerol 3-phosphate => 1,2-Diacyl-sn-glycerol (dioctadecanoyl, n-C18:0) + Phosphate  (periplasm)

94. Phospholipase A2 (phosphatidate, n-C18:0) (periplasm) (PLIPA2A180pp), EC 3.1.1.4
   H2O + 1,2-dioctadecanoyl-sn-glycerol 3-phosphate => 1-octadecanoyl-sn-glycerol 3-phosphate + H+ + Octadecanoate (n-C18:0)  (periplasm)

95. Lysophospholipase L1 (2-acylglycerophosphotidate, n-C18:0) (periplasm) (LPLIPAL1A180pp), EC 3.1.1.5
   1-octadecanoyl-sn-glycerol 3-phosphate + H2O => Glycerol 3-phosphate + H+ + Octadecanoate (n-C18:0)  (periplasm)

96. Cardiolipin synthase (periplasmic, n-C18:1) (CLPNS181pp)
   2 Phosphatidylglycerol (dioctadec-11-enoyl, n-C18:1) <=> Cardiolipin (tetraoctadec-11-enoyl, n-C18:1) + Glycerol  (periplasm)
   Genes: WP_009200950.1

97. Cardiolipin hydrolase (periplasm, n-C18:1) (CLPNH181pp)
   Cardiolipin (tetraoctadec-11-enoyl, n-C18:1) + H2O => H+ + 1,2-dioctadec-11-enoyl-sn-glycerol 3-phosphate + Phosphatidylglycerol (dioctadec-11-enoyl, n-C18:1)  (periplasm)

98. Phosphatidate phosphatase (periplasmic, n-C18:1) (PAPA181pp)
   H2O + 1,2-dioctadec-11-enoyl-sn-glycerol 3-phosphate => 1,2-Diacyl-sn-glycerol (dioctadec-11-enoyl, n-C18:1) + Phosphate  (periplasm)

99. Phospholipase A2 (phosphatidate, n-C18:1) (periplasm) (PLIPA2A181pp)
   H2O + 1,2-dioctadec-11-enoyl-sn-glycerol 3-phosphate => 1-octadec-11-enoyl-sn-glycerol 3-phosphate + H+ + Octadecenoate (n-C18:1)  (periplasm)

100. Lysophospholipase L1 (2-acylglycerophosphotidate, n-C18:1) (periplasm) (LPLIPAL1A181pp)
   1-octadec-11-enoyl-sn-glycerol 3-phosphate + H2O => Glycerol 3-phosphate + H+ + Octadecenoate (n-C18:1)  (periplasm)

101. Phosphatidylglycerol phosphate phosphatase (periplasm, n-C14:0) (PGPP140pp)
   H2O + Phosphatidylglycerophosphate (ditetradecanoyl, n-C14:0) => Phosphatidylglycerol (ditetradecanoyl, n-C14:0) + Phosphate  (periplasm)

102. Phosphatidylglycerol phosphate phosphatase (periplasm, n-C14:1) (PGPP141pp)
   H2O + Phosphatidylglycerophosphate (ditetradec-7-enoyl, n-C14:1) => Phosphatidylglycerol (ditetradec-7-enoyl, n-C14:1) + Phosphate  (periplasm)

103. Phospholipase A1 (phosphatidylglycerol, n-C14:1) (periplasm) (PLIPA1G141pp)
   H2O + Phosphatidylglycerol (ditetradec-7-enoyl, n-C14:1) => 2-Acyl-sn-glycero-3-phosphoglycerol (n-C14:1) + H+ + Tetradecenoate (n-C14:1)  (periplasm)

104. Phosphatidylglycerol phosphate phosphatase (periplasm, n-C16:0) (PGPP160pp), EC 3.1.3.27
   H2O + Phosphatidylglycerophosphate (dihexadecanoyl, n-C16:0) => Phosphatidylglycerol (dihexadecanoyl, n-C16:0) + Phosphate  (periplasm)
   Genes: WP_009202379.1

105. Phosphatidylglycerol phosphate phosphatase (periplasm, n-C16:1) (PGPP161pp), EC 3.1.3.27
   H2O + Phosphatidylglycerophosphate (dihexadec-9-enoyl, n-C16:1) => Phosphatidylglycerol (dihexadec-9-enoyl, n-C16:1) + Phosphate  (periplasm)
   Genes: WP_009202379.1

106. Phosphatidylglycerol phosphate phosphatase (periplasm, n-C18:0) (PGPP180pp), EC 3.1.3.27
   H2O + Phosphatidylglycerophosphate (dioctadecanoyl, n-C18:0) => Phosphatidylglycerol (dioctadecanoyl, n-C18:0) + Phosphate  (periplasm)
   Genes: WP_009202379.1

107. Phosphatidylglycerol phosphate phosphatase (periplasm, n-C18:1) (PGPP181pp), EC 3.1.3.27
   H2O + Phosphatidylglycerophosphate (dioctadec-11-enoyl, n-C18:1) => Phosphatidylglycerol (dioctadec-11-enoyl, n-C18:1) + Phosphate  (periplasm)
   Genes: WP_009202379.1

108. Phospholipase A2 (phosphatidylethanolamine, n-C12:0) (periplasm) (PLIPA2E120pp)
   H2O + Phosphatidylethanolamine (didodecanoyl, n-C12:0) => 1-Acyl-sn-glycero-3-phosphoethanolamine (n-C12:0) + Dodecanoate (n-C12:0) + H+  (periplasm)

109. Lysophospholipase L1 (2-acylglycerophosphoethanolamine, n-C12:0) (periplasm) (LPLIPAL1E120pp)
   1-Acyl-sn-glycero-3-phosphoethanolamine (n-C12:0) + H2O => Dodecanoate (n-C12:0) + Sn-Glycero-3-phosphoethanolamine + H+  (periplasm)

110. Phospholipase A2 (phosphatidylethanolamine, n-C14:0) (periplasm) (PLIPA2E140pp)
   H2O + Phosphatidylethanolamine (ditetradecanoyl, n-C14:0) => 1-Acyl-sn-glycero-3-phosphoethanolamine (n-C14:0) + H+ + Tetradecanoate (n-C14:0)  (periplasm)

111. Lysophospholipase L1 (2-acylglycerophosphoethanolamine, n-C14:0) (periplasm) (LPLIPAL1E140pp)
   1-Acyl-sn-glycero-3-phosphoethanolamine (n-C14:0) + H2O => Sn-Glycero-3-phosphoethanolamine + H+ + Tetradecanoate (n-C14:0)  (periplasm)

112. Phospholipase A2 (phosphatidylethanolamine, n-C16:0) (periplasm) (PLIPA2E160pp)
   H2O + Phosphatidylethanolamine (dihexadecanoyl, n-C16:0) => 1-Acyl-sn-glycero-3-phosphoethanolamine (n-C16:0) + H+ + Hexadecanoate (n-C16:0)  (periplasm)

113. Lysophospholipase L1 (2-acylglycerophosphoethanolamine, n-C16:0) (periplasm) (LPLIPAL1E160pp)
   1-Acyl-sn-glycero-3-phosphoethanolamine (n-C16:0) + H2O => Sn-Glycero-3-phosphoethanolamine + H+ + Hexadecanoate (n-C16:0)  (periplasm)

114. Phospholipase A2 (phosphatidylethanolamine, n-C18:0) (periplasm) (PLIPA2E180pp)
   H2O + Phosphatidylethanolamine (dioctadecanoyl, n-C18:0) => 1-Acyl-sn-glycero-3-phosphoethanolamine (n-C18:0) + H+ + Octadecanoate (n-C18:0)  (periplasm)

115. Lysophospholipase L1 (2-acylglycerophosphoethanolamine, n-C18:0) (periplasm) (LPLIPAL1E180pp)
   1-Acyl-sn-glycero-3-phosphoethanolamine (n-C18:0) + H2O => Sn-Glycero-3-phosphoethanolamine + H+ + Octadecanoate (n-C18:0)  (periplasm)

Genes: WP_040348108.1, WP_009201072.1, WP_009201823.1, WP_040347781.1, WP_009201967.1, WP_009200950.1, WP_009201056.1, WP_057940935.1, WP_057940654.1, WP_057940720.1, WP_009202379.1, WP_040348572.1, WP_009201776.1, WP_057941013.1